One subsystem of Results_151012_ethanol_0.25_iMM904_NADcorrected_1127_FTHFLm (tlawrence3/Tasmanian-Devil), a genome-scale metabolic model of Saccharomyces cerevisiae S288C: 3 reactions and 10 genes.
The model file names no subsystems; reactions are grouped by the subsystem or pathway that their identifiers have in BiGG, VMH, KEGG or MetaCyc, so a group may be only a fragment of its pathway.

1. Endo 1 3 beta glucan glucohydrase
   1 3 beta D Glucan + H2O -> D_Glucose  (cytosol)
   Genes: BGL2

2. Exo 1 3 beta glucan glucohydrase
   1 3 beta D Glucan + H2O -> D_Glucose  (extracellular space)
   Genes: SPR1 or EXG2 or EXG1

3. Alpha glucosidase, EC 3.2.1.20
   H2O + Maltose -> 2 D_Glucose  (cytosol)
   Genes: MAL32 or MAL12 or IMA4 or IMA1 or IMA3 or IMA5

Subsystem: Starch and sucrose metabolism